Glycerolipid metabolism - Francisella sp. LA112445
KEGG pathway frl00561
Organism: Francisella sp. LA112445 (Prokaryotes > Bacteria > other Gammaproteobacteria > Francisella)
Derived from the reference map by orthology, which does not show that the pathway is active here.
Class: Metabolism > Lipid metabolism

Reactions:
- 1-Acyl-sn-glycerol 3-phosphate => Phosphatidate. Phosphatidate + CoA <=> 1-Acyl-sn-glycerol 3-phosphate + Acyl-CoA (R02241, EC 2.3.1.51). Catalysed by 1-acyl-sn-glycerol-3-phosphate acyltransferase: FIP56_09995, FIP56_10000.
- Glycerol => sn-Glycerol 3-phosphate. ATP + Glycerol <=> ADP + sn-Glycerol 3-phosphate (R00847, EC 2.7.1.30). Catalysed by glycerol kinase: glpK (FIP56_09065).
- Acyl phosphate + sn-Glycerol 3-phosphate => 1-Acyl-sn-glycerol 3-phosphate. Acyl phosphate + sn-Glycerol 3-phosphate <=> 1-Acyl-sn-glycerol 3-phosphate + Orthophosphate (R12241, EC 2.3.1.275). Catalysed by acyl phosphate:glycerol-3-phosphate acyltransferase: plsY (FIP56_04185).
- D-Glycerate => 2-Phospho-D-glycerate. D-Glycerate + ATP <=> 2-Phospho-D-glycerate + ADP (R08572, EC 2.7.1.165). Catalysed by glycerate 2-kinase: FIP56_03990.
- Acyl-[acyl-carrier protein] => Acyl phosphate. Acyl-[acyl-carrier protein] + Orthophosphate <=> Acyl phosphate + Acyl-carrier protein (R12240, EC 2.3.1.274). Catalysed by phosphate acyltransferase: plsX (FIP56_07460).
